Nucleotide interconversion in Escherichia coli KTE101
Subsystem of AGORA2 Escherichia coli KTE101, a genome-scale metabolic model of Escherichia coli KTE101, version 2.01. It holds 87 reactions and 74 genes.

- 2,3-cyclic UMP(1-) + H2O → 3-UMP(2-) + H+ in the cytosol. 2,3-Cyclic UMP 3-nucleotidohydrolase (EC 3.1.4.16), encoded by A1WM_RS07650.
- 2,3-Cyclic CMP + H2O → 3-cmp + H+ in the cytosol. 2,3-Cyclic CMP 3-nucleotidohydrolase (EC 3.1.4.16), encoded by A1WM_RS07650.
- 2,3-Cyclic AMP + H2O → 3-AMP(2-) + H+ in the cytosol. 2,3-Cyclic AMP 3-nucleotidohydrolase (EC 3.1.4.16), encoded by A1WM_RS07650.
- 2,3-Cyclic GMP + H2O → 3-GMP + H+ in the cytosol. 2,3-Cyclic GMP 3-nucleotidohydrolase (EC 3.1.4.16), encoded by A1WM_RS07650.
- AMP + ATP ⇌ 2 ADP in the cytosol. Adenylate Kinase (EC 2.7.4.3), encoded by 1182700.3.3846_17.peg.
- AMP + GTP ⇌ ADP + GDP in the cytosol. Adentylate Kinase (GTP) (EC 2.7.4.10, 2.7.4.4), encoded by 1182700.3.3846_17.peg.
- ATP → 3,5-cyclic AMP(1-) + Diphosphate in the cytosol. Adenylate Cyclase (EC 4.6.1.1), encoded by (WP_000281681.1 or A1WM_RS13450 or A1WM_RS09710) or (A1WM_RS09710 or WP_000281681.1 or A1WM_RS13450).
- 3,5-cyclic AMP(1-) + H2O → AMP + H+ in the cytosol. 3, 5-Cyclic-Nucleotide Phosphodiesterase (EC 3.1.4.17, 3.1.4.53), encoded by A1WM_RS13550.
- ADPribose + H2O → AMP + 2 H+ + alpha-D-Ribose 5-phosphate in the cytosol. ADPribose Diphosphatase (EC 3.6.1.13), encoded by WP_000782641.1 or A1WM_RS13540 or WP_000917117.1.
- AMP + H2O → Adenine + alpha-D-Ribose 5-phosphate in the cytosol. AMP nucleosidase (EC 3.2.2.4), encoded by A1WM_RS19000 or WP_001060247.1.
- Adenine + H2O + H+ → Hypoxanthine + Ammonium in the cytosol. adenine deaminase (EC 3.5.4.2), encoded by A1WM_RS10425 or WP_001065694.1.
- H2O + Hypoxanthine + NAD+ → H+ + NADH + Xanthine in the cytosol. hypoxanthine dehydrogenase (EC 1.17.1.4), encoded by A1WM_RS05555 or A1WM_RS14490 or A1WM_RS14485 or A1WM_RS14480.
- phosphate + xanthosine ⇌ alpha-D-Ribose 1-phosphate + Xanthine in the cytosol. Purine-Nucleoside Phosphorylase (Xanthosine) (EC 2.4.2.-, 2.4.2.1), encoded by A1WM_RS06880 or WP_000224877.1.
- Adenosine + phosphate ⇌ Adenine + alpha-D-Ribose 1-phosphate in the cytosol. Purine-Nucleoside Phosphorylase (Adenosine) (EC 2.4.2.1), encoded by A1WM_RS06880 or WP_000224877.1.
- P(1),P(4)-bis(5-adenosyl) tetraphosphate(4-) + H2O → 2 ADP + 2 H+ in the cytosol. Ap4A hydrolase (EC 3.6.1.41), encoded by A1WM_RS06550.
- H2O + adenosine 3,5-bismonophosphate(4-) → AMP + phosphate in the cytosol. 3, 5-Bisphosphate Nucleotidase (EC 3.1.3.7, 3.1.3.97), encoded by A1WM_RS07645 or WP_001241872.1.
- 3,5-Cyclic nucleotide + H2O ⇌ Nucleoside 5-phosphate in the cytosol. 3,5-Cyclic-nucleotide 5-nucleotidohydrolase, encoded by A1WM_RS13550.
- ATP + Cytidine → ADP + CMP + H+ in the cytosol. ATPcytidine 5-Phosphotransferase (EC 2.7.1.213, 2.7.1.48), encoded by A1WM_RS18530 or WP_001295424.1 or (WP_001498526.1 or A1WM_RS14830).
- Cytidine + GTP → CMP + GDP + H+ in the cytosol. cytidine kinase (GTP) (EC 2.7.1.213, 2.7.1.48), encoded by A1WM_RS18530 or WP_001295424.1 or (A1WM_RS14830 or WP_001498526.1).
- ATP + CMP ⇌ ADP + CDP in the cytosol. Cytidylate Kinase (CMP) (EC 2.7.4.14, 2.7.4.25), encoded by WP_000125016.1 or A1WM_RS02520.
- AMP + CTP ⇌ ADP + CDP in the cytosol. adenylate kinase (CTP), encoded by 1182700.3.3846_17.peg.
- ATP + CDP ⇌ ADP + CTP in the cytosol. Nucleoside-Diphosphate Kinase (ATP:CDP) (EC 2.7.4.6), encoded by A1WM_RS16230 or WP_000963837.1.
- CTP + H2O + H+ → Ammonium + UTP in the cytosol. dCTP deaminase (EC 3.5.4.13), encoded by A1WM_RS18535 or WP_001234767.1.
- ATP + Ammonium + UTP → ADP + CTP + 2 H+ + phosphate in the cytosol. CTP Synthase (NH3) (EC 6.3.4.2), encoded by A1WM_RS14945 or (A1WM_RS12865 or WP_000207685.1).
- CTP + Reduced thioredoxin → dCTP + H2O + Oxidized thioredoxin in the cytosol. ribonucleoside-triphosphate reductase (CTP) (EC 1.17.4.2), encoded by A1WM_RS07550.
- AMP + dCTP ⇌ ADP + dCDP in the cytosol. adenylate kinase (dCTP), encoded by 1182700.3.3846_17.peg.
- ATP + dCMP ⇌ ADP + dCDP in the cytosol. Cytidylate Kinase (dCMP) (EC 2.7.4.13, 2.7.4.14, 2.7.4.25), encoded by WP_000125016.1 or A1WM_RS02520.
- ATP + dCDP ⇌ ADP + dCTP in the cytosol. Nucleoside-Diphosphate Kinase (ATP:dCDP) (EC 2.7.4.6), encoded by A1WM_RS16230 or WP_000963837.1.
- dCTP + H2O + H+ → dUTP + Ammonium in the cytosol. dCTP deaminase (EC 3.5.4.13), encoded by WP_001234767.1 or A1WM_RS18535.
- AMP + dUTP ⇌ ADP + dUDP in the cytosol. adenylate kinase (dUTP), encoded by 1182700.3.3846_17.peg.
- ATP + dUDP ⇌ ADP + dUTP in the cytosol. Nucleoside-Diphosphate Kinase (ATP:dUDP) (EC 2.7.4.6), encoded by A1WM_RS16230 or WP_000963837.1.
- ATP + dUMP ⇌ ADP + dUDP in the cytosol. ATP:dUMP Phosphotransferase (EC 3.2.1.18), encoded by WP_001295237.1 or A1WM_RS10520 or A1WM_RS08265.
- Cytidine + UTP → CMP + H+ + UDP in the cytosol. UTPcytidine 5-phosphotransferase (EC 2.7.1.48), encoded by A1WM_RS18530 or WP_001295424.1 or (A1WM_RS14830 or WP_001498526.1).
- ATP + UDP ⇌ ADP + UTP in the cytosol. Nucleoside-Diphosphate Kinase (ATP:UDP) (EC 2.7.4.6), encoded by 1182700.3.1369_16.peg.
- Reduced thioredoxin + UTP → dUTP + H2O + Oxidized thioredoxin in the cytosol. ribonucleoside-triphosphate reductase (UTP) (EC 1.17.4.2), encoded by A1WM_RS07550.
- AMP + UTP ⇌ ADP + UDP in the cytosol. Uridine triphosphate:AMP phosphotransferase (EC 2.7.4.10), encoded by 1182700.3.3846_17.peg.
- CDP + Reduced thioredoxin → dCDP + H2O + Oxidized thioredoxin in the cytosol. Ribonucleoside-Diphosphate Reductase (CDP) (EC 1.17.4.1), encoded by A1WM_RS17725 or (A1WM_RS15420 and A1WM_RS15430 and A1WM_RS15425) or A1WM_RS17730.
- ATP + dGMP ⇌ ADP + dGDP in the cytosol. Deoxyguanylate Kinase (dGMP:ATP) (EC 2.7.4.12, 2.7.4.13, 2.7.4.8), encoded by (A1WM_RS08265 or WP_001295237.1 or A1WM_RS10520) or (A1WM_RS10520 or WP_001295237.1 or A1WM_RS08265).
- AMP + dGTP ⇌ ADP + dGDP in the cytosol. adenylate kinase (dGTP), encoded by 1182700.3.3846_17.peg.
- ATP + dGDP ⇌ ADP + dGTP in the cytosol. Nucleoside-Diphosphate Kinase (ATP:dGDP) (EC 2.7.4.6), encoded by A1WM_RS16230 or WP_000963837.1.
- dGTP + H2O → Deoxyguanosine + triphosphate(5-) in the cytosol. Nucleoside triphosphate tripolyhydrolase (EC 3.1.5.1), encoded by WP_000057067.1.
- AMP + triphosphate(5-) ⇌ ADP + Diphosphate in the cytosol. adenylate kinase (Inorganic triphosphate) (EC 2.7.4.3), encoded by WP_001220233.1 or A1WM_RS04645.
- ATP + Deoxyuridine → ADP + dUMP + H+ in the cytosol. Deoxyuridine Kinase (ATP:Deoxyuridine) (EC 2.7.1.145, 2.7.1.21), encoded by (A1WM_RS22665 or WP_000068079.1) or WP_001173673.1.
- dUMP + 5,10-Methylenetetrahydrofolate → 7,8-Dihydrofolate + dTMP in the cytosol. Thymidylate Synthase (EC 2.1.1.45), encoded by 1182700.3.1684_20.peg.
- ATP + dTMP → ADP + dTDP in the cytosol. DTMP Kinase (EC 2.7.4.12, 2.7.4.13, 2.7.4.9), encoded by WP_001257000.1 or A1WM_RS01600.
- AMP + dTTP ⇌ ADP + dTDP in the cytosol. adenylate kinase (dTTP), encoded by 1182700.3.3846_17.peg.
- ATP + dTDP ⇌ ADP + dTTP in the cytosol. Nucleoside-Diphosphate Kinase (ATP:dTDP) (EC 2.7.4.6), encoded by A1WM_RS16230 or WP_000963837.1.
- Deoxyuridine + phosphate ⇌ 2-Deoxy-D-ribose 1-phosphate + uracil in the cytosol. Deoxyuridine Phosphorylase (EC 2.4.2.1, 2.4.2.2, 2.4.2.3, 2.4.2.4), encoded by A1WM_RS06880 or WP_000224877.1.
- Guanosine 3-diphosphate 5-triphosphate + H2O → H+ + phosphate + Guanosine 3,5-bis(diphosphate) in the cytosol. guanosine-5-triphosphate,3-diphosphate diphosphatase (EC 3.6.1.40), encoded by A1WM_RS09850 or WP_001299253.1.
- H2O + Guanosine 3,5-bis(diphosphate) → GDP + Diphosphate in the cytosol. guanosine-3,5-bis(diphosphate) 3-diphosphatase (EC 3.1.7.2), encoded by A1WM_RS10510 or A1WM_RS14925.
- H2O + Inosine → Hypoxanthine + D-ribose in the cytosol. Inosine hydrolase (EC 3.2.2.8), encoded by A1WM_RS18085 or A1WM_RS06655.
- ATP + GDP ⇌ ADP + GTP in the cytosol. Nucleoside-Diphosphate Kinase (ATP:GDP) (EC 2.7.4.6), encoded by A1WM_RS16230 or WP_000963837.1.
- ATP + dIDP ⇌ ADP + dITP(4-) in the cytosol. Nucleoside-Diphosphate Kinase (ATP:DIDP) (EC 2.7.4.6), encoded by WP_000963837.1.
- ATP + Nucleoside phosphate ⇌ ADP + Nucleoside diphosphate in the cytosol. ATP:nucleoside-phosphate phosphotransferase, encoded by A1WM_RS08265 or A1WM_RS10520 or WP_001295237.1.
- dAMP(2-) + H2O → 2-deoxyadenosine + phosphate in the cytosol. 5-Nucleotidase (dAMP) (EC 3.1.3.5, 3.1.3.89), encoded by A1WM_RS04615.
- 2-deoxyadenosine + H2O + H+ → Deoxyinosine + Ammonium in the cytosol. Deoxyadenosine Deaminase (EC 3.5.4.4), encoded by WP_000567490.1 or A1WM_RS20785.
- AMP + H2O → Adenosine + phosphate in the cytosol. 5-Nucleotidase (AMP) (EC 3.1.3.5), encoded by A1WM_RS04615.
- Adenosine + ATP → ADP + AMP + H+ in the cytosol. Adenosine Kinase (EC 2.7.1.20, 2.7.1.74), encoded by WP_001269527.1 or A1WM_RS06300.
- dGMP + H2O → Deoxyguanosine + phosphate in the cytosol. 5-Nucleotidase (dGMP) (EC 3.1.3.5, 3.1.3.89), encoded by A1WM_RS04615.
- 3,5-cyclic GMP(1-) + H2O → GMP + H+ in the cytosol. 3, 5-Cyclic-Nucleotide Phosphodiesterase (EC 3.1.4.17, 3.1.4.35), encoded by A1WM_RS13550.
- ATP + GMP ⇌ ADP + GDP in the cytosol. Guanylate Kinase (GMP:ATP) (EC 2.7.4.8), encoded by (A1WM_RS08265 or A1WM_RS10520 or WP_001295237.1) or (A1WM_RS10520 or WP_001295237.1 or A1WM_RS08265).
- dATP + GMP ⇌ dADP + GDP in the cytosol. guanylate kinase (GMPdATP) (EC 2.7.4.8), encoded by A1WM_RS08265 or WP_001295237.1 or A1WM_RS10520.
- AMP + dATP ⇌ ADP + dADP in the cytosol. adenylate kinase (dATP), encoded by 1182700.3.3846_17.peg.
- ATP + dADP ⇌ ADP + dATP in the cytosol. Nucleoside-Diphosphate Kinase (ATP:dADP) (EC 2.7.4.6), encoded by A1WM_RS16230 or WP_000963837.1.
- ATP + dAMP(2-) ⇌ ADP + dADP in the cytosol. ATP:AMP Phosphotransferase Ec:2.7.4.11, encoded by A1WM_RS04645 or WP_001220233.1.
- GMP + 2 H+ + NADPH → IMP + NADP+ + Ammonium in the cytosol. GMP Reductase (EC 1.7.1.7), encoded by 1182700.3.3492.peg.
- L-aspartate + GTP + IMP → N6-(1,2-Dicarboxyethyl)-AMP + GDP + 2 H+ + phosphate in the cytosol. Adenylosuccinate Synthase (EC 6.3.4.4), encoded by 1182700.3.3135.peg.
- H2O + IMP + NAD+ → H+ + NADH + Xanthosine 5-phosphate in the cytosol. IMP Dehydrogenase (EC 1.1.1.205), encoded by 1182700.3.1357_19.peg.
- ATP + L-glutamine + H2O + Xanthosine 5-phosphate → AMP + L-glutamate + GMP + 2 H+ + Diphosphate in the cytosol. GMP Synthase (EC 6.3.5.2), encoded by 1182700.3.1358_17.peg.
- GMP + H2O → Guanosine + phosphate in the cytosol. 5-Nucleotidase (GMP) (EC 3.1.3.5), encoded by A1WM_RS04615.
- Guanosine + H2O → Guanine + D-ribose in the cytosol. Guanosine ribohydrolase (EC 3.2.2.1), encoded by A1WM_RS18085 or A1WM_RS06655.
- ATP + Guanosine → ADP + GMP + H+ in the cytosol. guanosine kinase (EC 2.7.1.73), encoded by A1WM_RS04630.
- Guanosine + H2O + H+ ⇌ Ammonium + xanthosine in the cytosol. Guanosine Aminohydrolase (EC 3.5.4.15), encoded by A1WM_RS18705.
- H2O + xanthosine → D-ribose + Xanthine in the cytosol. Xanthosine hydrolase (EC 3.2.2.8), encoded by A1WM_RS06655 or A1WM_RS18085.
- H2O + Xanthosine 5-phosphate → phosphate + xanthosine in the cytosol. 5-Nucleotidase (XMP) (EC 3.1.3.5), encoded by A1WM_RS04615.
- ADP + Reduced thioredoxin → dADP + H2O + Oxidized thioredoxin in the cytosol. Ribonucleoside-Diphosphate Reductase (ADP) (EC 1.17.4.1), encoded by A1WM_RS17725 or (A1WM_RS15425 and A1WM_RS15430 and A1WM_RS15420) or A1WM_RS17730.
- GDP + Reduced thioredoxin → dGDP + H2O + Oxidized thioredoxin in the cytosol. Ribonucleoside-Diphosphate Reductase (GDP) (EC 1.17.4.1), encoded by A1WM_RS17725 or (A1WM_RS15425 and A1WM_RS15420 and A1WM_RS15430) or A1WM_RS17730.
- Reduced thioredoxin + UDP → dUDP + H2O + Oxidized thioredoxin in the cytosol. Ribonucleoside-Diphosphate Reductase (UDP) (EC 1.17.4.1), encoded by A1WM_RS17725 or (A1WM_RS15430 and A1WM_RS15420 and A1WM_RS15425) or A1WM_RS17730.
- ATP + Reduced thioredoxin → dATP + H2O + Oxidized thioredoxin in the cytosol. ribonucleoside-triphosphate reductase (ATP) (EC 1.17.4.2), encoded by A1WM_RS07550.
- GTP + Reduced thioredoxin → dGTP + H2O + Oxidized thioredoxin in the cytosol. ribonucleoside-triphosphate reductase (GTP) (EC 1.17.4.2), encoded by A1WM_RS07550.
- ATP + H+ + sulfate → 5-adenylyl sulfate(2-) + Diphosphate in the cytosol. Sulfate Adenylyltransferase (EC 2.7.7.4), encoded by 1182700.3.1611_9.peg or 1182700.3.1612_10.peg.
- 5-adenylyl sulfate(2-) + ATP → ADP + H+ + Phosphoadenosine phosphosulfate in the cytosol. Adenylyl-Sulfate Kinase (EC 2.7.1.25), encoded by 1182700.3.1610.peg.
- H2O + Phosphoadenosine phosphosulfate → 5-adenylyl sulfate(2-) + phosphate in the cytosol. 3, 5-Bisphosphate Nucleotidase (Paps) (EC 3.1.3.7), encoded by WP_001241872.1.
- ATP + Thymidine → ADP + dTMP + H+ in the cytosol. Thymidine Kinase (ATP:Thymidine) (EC 2.7.1.145, 2.7.1.21), encoded by (WP_000068079.1 or A1WM_RS22665) or WP_001173673.1.
- ATP + UMP ⇌ ADP + UDP in the cytosol. UMP Kinase (EC 2.7.4.14, 2.7.4.22, 2.7.4.4), encoded by (A1WM_RS04645 or WP_001220233.1) or (WP_001295237.1 or A1WM_RS10520 or A1WM_RS08265).
- Cytidine + ITP(3-) → CMP + H+ + IDP(3-) in the cytosol. ITPcytidine 5-phosphotransferase (EC 2.7.4.14), encoded by (WP_000125016.1 or A1WM_RS02520) or (WP_001498526.1 or A1WM_RS14830).
- ATP + IDP(3-) ⇌ ADP + ITP(3-) in the cytosol. Nucleoside-Diphosphate Kinase (ATP:IDP) (EC 2.7.4.6), encoded by A1WM_RS16230 or WP_000963837.1.

Genes: A1WM_RS07650, A1WM_RS10425, WP_001065694.1, 1182700.3.3846_17.peg, WP_001220233.1, A1WM_RS04645, WP_000281681.1, A1WM_RS13450, A1WM_RS09710, WP_001269527.1, A1WM_RS06300, WP_000782641.1, A1WM_RS13540, WP_000917117.1, 1182700.3.1610.peg, 1182700.3.3135.peg, A1WM_RS19000, WP_001060247.1, A1WM_RS06550, A1WM_RS07645, WP_001241872.1, A1WM_RS13550, A1WM_RS14945, A1WM_RS12865, WP_000207685.1, A1WM_RS18530, WP_001295424.1, WP_001498526.1, A1WM_RS14830, WP_000125016.1, A1WM_RS02520, WP_000567490.1, A1WM_RS20785, WP_001234767.1, A1WM_RS18535, A1WM_RS08265, WP_001295237.1, A1WM_RS10520, WP_001257000.1, A1WM_RS01600, A1WM_RS22665, WP_000068079.1, WP_001173673.1, A1WM_RS06880, WP_000224877.1, 1182700.3.3492.peg, 1182700.3.1358_17.peg, A1WM_RS18085, A1WM_RS06655, A1WM_RS04630, A1WM_RS09850, WP_001299253.1, A1WM_RS05555, A1WM_RS14490, A1WM_RS14485, A1WM_RS14480, 1182700.3.1357_19.peg, A1WM_RS16230, WP_000963837.1, 1182700.3.1369_16.peg, A1WM_RS04615, WP_000057067.1, A1WM_RS10510, A1WM_RS14925, A1WM_RS17725, A1WM_RS15425, A1WM_RS15430, A1WM_RS15420, A1WM_RS17730, A1WM_RS07550, 1182700.3.1611_9.peg, 1182700.3.1612_10.peg, 1182700.3.1684_20.peg, A1WM_RS18705